Pathway: Biosynthesis of secondary metabolites - Megalobrama amblycephala (Wuchang bream) (part 3 of 3)
KEGG pathway mamb01110
Organism: Megalobrama amblycephala (Wuchang bream) (Eukaryotes > Animals > Fishes > Cypriniformes)
Derived from the reference map by orthology, which does not show that the pathway is active here.

[Further reactions]
- L-2-Aminoadipate 6-semialdehyde <=> N6-(L-1,3-Dicarboxypropyl)-L-lysine. N6-(L-1,3-Dicarboxypropyl)-L-lysine + NAD+ + H2O <=> L-Glutamate + L-2-Aminoadipate 6-semialdehyde + NADH + H+ (R02313, EC 1.5.1.9). Catalysed by alpha-aminoadipic semialdehyde synthase: aass (125247135).
- N6-(L-1,3-Dicarboxypropyl)-L-lysine <=> L-Lysine. N6-(L-1,3-Dicarboxypropyl)-L-lysine + NADP+ + H2O <=> L-Lysine + 2-Oxoglutarate + NADPH + H+ (R00716, EC 1.5.1.8). Catalysed by alpha-aminoadipic semialdehyde synthase: aass.
- L-2-Aminoadipate <=> L-2-Aminoadipate 6-semialdehyde. L-2-Aminoadipate 6-semialdehyde + NAD+ + H2O <=> L-2-Aminoadipate + NADH + H+ (R03102, EC 1.2.1.31). Catalysed by aldehyde dehydrogenase family 7 member A1: aldh7a1.
- L-2-Aminoadipate <=> L-2-Aminoadipate 6-semialdehyde. L-2-Aminoadipate 6-semialdehyde + NADP+ + H2O <=> L-2-Aminoadipate + NADPH + H+ (R03103, EC 1.2.1.31). Catalysed by aldehyde dehydrogenase family 7 member A1: aldh7a1.
- Cephalosporin C <=> (7R)-7-(5-Carboxy-5-oxopentanoyl)aminocephalosporinate. Cephalosporin C + H2O + Oxygen <=> (7R)-7-(5-Carboxy-5-oxopentanoyl)aminocephalosporinate + Ammonia + Hydrogen peroxide (R07400, EC 1.4.3.3). Catalysed by D-amino-acid oxidase: 125266435, 125266438, 125266439.
- S-Adenosyl-L-methionine <=> S-Adenosylmethioninamine. S-Adenosyl-L-methionine + H+ <=> S-Adenosylmethioninamine + CO2 (R00178, EC 4.1.1.50). Catalysed by S-adenosylmethionine decarboxylase: amd1 (125278833).
- L-Arginine <=> Urea + L-Ornithine. L-Arginine + H2O <=> L-Ornithine + Urea (R00551, EC 3.5.3.1). Catalysed by arginase: arg1 (125255160), arg2 (125277106).
- L-Arginine <=> L-Citrulline. 2 L-Arginine + 4 Oxygen + 3 NADPH + 3 H+ <=> 2 Nitric oxide + 2 L-Citrulline + 3 NADP+ + 4 H2O (R00557, EC 1.14.13.39). Catalysed by nitric-oxide synthase, brain: nos1 (125267321); nitric-oxide synthase, inducible: nos2b (125249596), nos2a (125267422).
- Propanoyl-CoA <=> (S)-Methylmalonyl-CoA. ATP + Propanoyl-CoA + HCO3- <=> ADP + Orthophosphate + (S)-Methylmalonyl-CoA (R01859, EC 6.4.1.3). Catalysed by propionyl-CoA carboxylase alpha subunit: pcca (125272339); propionyl-CoA carboxylase beta subunit: pccb (125250006).
- Isocitrate <=> 2-Oxoglutarate. Isocitrate + NAD+ <=> 2-Oxoglutarate + CO2 + NADH + H+ (R00709, EC 1.1.1.41). Catalysed by isocitrate dehydrogenase (NAD+): idh3a (125247526), idh3b (125252251), 125260426, idh3g (125260817).
- Isocitrate <=> Oxalosuccinate. Isocitrate + NADP+ <=> Oxalosuccinate + NADPH + H+ (R01899, EC 1.1.1.42). Catalysed by isocitrate dehydrogenase: idh2 (125254812), idh1 (125270263).
- Oxalosuccinate <=> 2-Oxoglutarate. Oxalosuccinate <=> 2-Oxoglutarate + CO2 (R00268, EC 1.1.1.42). Catalysed by isocitrate dehydrogenase: idh2, idh1.
- (S)-Malate <=> Fumarate. (S)-Malate <=> Fumarate + H2O (R01082, EC 4.2.1.2). Catalysed by fumarate hydratase, class II: fh (125255004).
- D-Glucose 1-phosphate <=> alpha-D-Glucose 6-phosphate (R00959, EC 5.4.2.2). Catalysed by phosphoglucomutase: 125250112, pgm1 (125273976); phosphoglucomutase / phosphopentomutase: pgm2 (125272572).
- alpha-D-Glucose 6-phosphate <=> beta-D-Glucose 6-phosphate (R02739, EC 5.3.1.9). Catalysed by glucose-6-phosphate isomerase: gpia (125247361), gpib (125254413).
- beta-D-Glucose 6-phosphate <=> D-Glucono-1,5-lactone 6-phosphate. beta-D-Glucose 6-phosphate + NADP+ <=> D-Glucono-1,5-lactone 6-phosphate + NADPH + H+ (R02736, EC 1.1.1.363, 1.1.1.49). Catalysed by glucose-6-phosphate 1-dehydrogenase: g6pd (125259806); hexose-6-phosphate dehydrogenase: h6pd (125273480).
- D-Glucono-1,5-lactone 6-phosphate <=> 6-Phospho-D-gluconate. D-Glucono-1,5-lactone 6-phosphate + H2O <=> 6-Phospho-D-gluconate (R02035, EC 3.1.1.31). Catalysed by 6-phosphogluconolactonase: pgls (125267073); hexose-6-phosphate dehydrogenase: h6pd.
- 6-Phospho-D-gluconate <=> D-Ribulose 5-phosphate. 6-Phospho-D-gluconate + NADP+ <=> D-Ribulose 5-phosphate + CO2 + NADPH + H+ (R01528, EC 1.1.1.44). Catalysed by 6-phosphogluconate dehydrogenase: pgd (125260087).
- 6-Phospho-D-gluconate <=> D-Ribulose 5-phosphate. 6-Phospho-D-gluconate + NAD+ <=> D-Ribulose 5-phosphate + CO2 + NADH + H+ (R10221, EC 1.1.1.343). Catalysed by 6-phosphogluconate dehydrogenase: pgd.
- beta-D-Glucose 6-phosphate <=> D-Glucono-1,5-lactone 6-phosphate. beta-D-Glucose 6-phosphate + NAD+ <=> D-Glucono-1,5-lactone 6-phosphate + NADH + H+ (R10907, EC 1.1.1.363). Catalysed by glucose-6-phosphate 1-dehydrogenase: g6pd.
- alpha-D-Glucose 6-phosphate <=> beta-D-Fructose 6-phosphate (R02740, EC 5.3.1.9). Catalysed by glucose-6-phosphate isomerase: gpia, gpib.
- alpha-D-Glucose 6-phosphate <=> D-Fructose 6-phosphate (R13199, EC 5.3.1.9). Catalysed by glucose-6-phosphate isomerase: gpia, gpib.
- D-Glucose 1-phosphate <=> D-Glucose 6-phosphate (R08639, EC 5.4.2.2). Catalysed by phosphoglucomutase: 125250112, pgm1.
- D-Glucose 6-phosphate <=> D-Glucose. ATP + D-Glucose <=> ADP + D-Glucose 6-phosphate (R00299, EC 2.7.1.1, 2.7.1.2). Catalysed by hexokinase: hk2 (125267357), hkdc1 (125276845), hk1 (125276846); glucokinase: gck (125280380).
- D-Glucono-1,5-lactone <=> D-Gluconic acid. D-Glucono-1,5-lactone + H2O <=> D-Gluconic acid (R01519, EC 3.1.1.17). Catalysed by gluconolactonase: rgn (125274225).
- D-Glucose 6-phosphate <=> D-Glucose. D-Glucose 6-phosphate + H2O <=> D-Glucose + Orthophosphate (R00303, EC 3.1.3.9). Catalysed by glucose-6-phosphatase: g6pc1a.2 (125255383), g6pc1a.1 (125255653), g6pc3 (125255953), g6pc1b (125277750).
- D-Glucose 6-phosphate <=> D-Fructose 6-phosphate (R00771, EC 5.3.1.9). Catalysed by glucose-6-phosphate isomerase: gpia, gpib.
- D-Glucose 6-phosphate <=> 1D-myo-Inositol 3-phosphate (R07324, EC 5.5.1.4). Catalysed by myo-inositol-1-phosphate synthase: 125251417, 125251509.
- 1D-myo-Inositol 3-phosphate <=> myo-Inositol. 1D-myo-Inositol 3-phosphate + H2O <=> myo-Inositol + Orthophosphate (R01187, EC 3.1.3.25). Catalysed by myo-inositol-1(or 4)-monophosphatase: impa1 (125251288), impa2 (125258162).
- Starch <=> D-Glucose 1-phosphate. Starch + Orthophosphate <=> Amylose + D-Glucose 1-phosphate (R02111, EC 2.4.1.1). Catalysed by glycogen phosphorylase: pygma (125252697), pygmb (125264482), pygb (125268797), pygl (125277313); glycogen debranching enzyme: agla (125251584), 125257930.
- Starch <=> Maltose + Dextrin. Starch <=> Dextrin + Maltose (R02112, EC 3.2.1.1). Catalysed by alpha-amylase: amy2a (125251529), amy2al1 (125268990).
- Maltodextrin <=> Maltose. Maltodextrin + H2O <=> Maltose (R11262, EC 3.2.1.1). Catalysed by alpha-amylase: amy2a, amy2al1.
- alpha,alpha-Trehalose <=> D-Glucose. alpha,alpha-Trehalose + H2O <=> 2 D-Glucose (R00010, EC 3.2.1.28). Catalysed by alpha,alpha-trehalase: treh (125253850).
- Succinate <=> Succinyl-CoA. GTP + Succinate + CoA <=> GDP + Orthophosphate + Succinyl-CoA (R00432, EC 6.2.1.4). Catalysed by succinyl-CoA synthetase alpha subunit: suclg1 (125272242); succinyl-CoA synthetase beta subunit: suclg2 (125256951), sucla2 (125274394).
- Succinate <=> Succinyl-CoA. ITP + Succinate + CoA <=> IDP + Orthophosphate + Succinyl-CoA (R00727, EC 6.2.1.4). Catalysed by succinyl-CoA synthetase alpha subunit: suclg1; succinyl-CoA synthetase beta subunit: suclg2, sucla2.
- Succinate <=> Fumarate. Quinone + Succinate <=> Hydroquinone + Fumarate (R02164, EC 1.3.5.1). Catalysed by succinate dehydrogenase (ubiquinone) flavoprotein subunit: sdha (125275702); succinate dehydrogenase (ubiquinone) iron-sulfur subunit: 125259949, sdhb (125263151); succinate dehydrogenase (ubiquinone) cytochrome b560 subunit: sdhc (125251532); succinate dehydrogenase (ubiquinone) membrane anchor subunit: sdhdb (125248834).
- L-Threonine <=> Glycine. L-Threonine <=> Glycine + Acetaldehyde (R00751, EC 4.1.2.48). Catalysed by threonine aldolase: tha1 (125255061).
- L-Threonine <=> 2-Oxobutanoate. L-Threonine <=> 2-Oxobutanoate + Ammonia (R00996, EC 4.3.1.19). Catalysed by threonine dehydratase: 125276514; L-serine/L-threonine ammonia-lyase: sdsl.
- Fe-coproporphyrin III <=> Coproporphyrin III. Fe-coproporphyrin III + 2 H+ <=> Coproporphyrin III + Fe2+ (R11329, EC 4.99.1.9). Catalysed by protoporphyrin/coproporphyrin ferrochelatase: fech.
- Aminofructose 6-phosphate <=> Iminoerythrose 4-phosphate. Aminofructose 6-phosphate + D-Ribose 5-phosphate <=> Iminoerythrose 4-phosphate + Sedoheptulose 7-phosphate (R06590, EC 2.2.1.1). Catalysed by transketolase: tkta, tktb.
- Cadaverine <=> 5-Aminopentanal. Cadaverine + H2O + Oxygen <=> 5-Aminopentanal + Ammonia + Hydrogen peroxide (R06740, EC 1.4.3.21). Catalysed by primary-amine oxidase: aoc2.
- AMP <=> ADP. ADP + H2O <=> AMP + Orthophosphate (R00122, EC 3.6.1.5). Catalysed by apyrase: entpd3, 125249132, entpd1, entpd8.
- AMP <=> ADP. ATP + AMP <=> 2 ADP (R00127, EC 2.7.4.3). Catalysed by adenylate kinase: ak5 (125250407), ak8 (125266736), ak5l (125267617), ak1 (125267655), ak7b (125268533), ak4 (125273970), ak2 (125274924); adenylate kinase: ak6 (125266693); adenylate/nucleoside-diphosphate kinase: ak9.
- AMP <=> IMP. AMP + H2O <=> IMP + Ammonia (R00181, EC 3.5.4.6). Catalysed by AMP deaminase: 125254054, 125254055, ampd2a (125263087), ampd3a (125265797), ampd1 (125279257), ampd2b (125279831).
- IMP <=> 1-(5'-Phosphoribosyl)-5-formamido-4-imidazolecarboxamide. IMP + H2O <=> 1-(5'-Phosphoribosyl)-5-formamido-4-imidazolecarboxamide (R01127, EC 3.5.4.10). Catalysed by phosphoribosylaminoimidazolecarboxamide formyltransferase / IMP cyclohydrolase: atic (125272855).
- IMP <=> Xanthosine 5'-phosphate. IMP + NAD+ + H2O <=> Xanthosine 5'-phosphate + NADH + H+ (R01130, EC 1.1.1.205). Catalysed by IMP dehydrogenase: impdh1b (125246252), impdh1a (125254231), impdh2 (125279872).
- Xanthosine 5'-phosphate <=> Xanthine. Xanthosine 5'-phosphate + Diphosphate <=> Xanthine + 5-Phospho-alpha-D-ribose 1-diphosphate (R02142, EC 2.4.2.8). Catalysed by hypoxanthine phosphoribosyltransferase: hprt1l (125248027), hprt1 (125259138).
- Xanthosine 5'-phosphate <=> Xanthosine. Xanthosine 5'-phosphate + H2O <=> Xanthosine + Orthophosphate (R02719, EC 3.1.3.5). Catalysed by 5'-nucleotidase: 125247727, 125255788, 125256846, nt5c1ab (125268978), nt5c2b (125272368), nt5c1aa (125274866), nt5c2a (125276979), 125277088, nt5c1bb (125279010); 5'-nucleotidase: nt5e (125277730), 125277735.
- Xanthosine <=> Xanthine. Xanthosine + Orthophosphate <=> Xanthine + alpha-D-Ribose 1-phosphate (R02297, EC 2.4.2.1). Catalysed by purine-nucleoside phosphorylase: pnp4b (125243131), pnp5b (125250470), pnp6 (125254750), pnp4a (125256636), pnp5a (125265356).
- AMP <=> ADP. Nucleoside triphosphate + AMP <=> NDP + ADP (R00333, EC 2.7.4.10). Catalysed by nucleoside-triphosphate--adenylate kinase: ak3 (125257782).
- L-Asparagine <=> L-Aspartate. L-Asparagine + H2O <=> L-Aspartate + Ammonia (R00485, EC 3.5.1.1). Catalysed by L-asparaginase / beta-aspartyl-peptidase: si:dkey-103j14.5 (125276858), asrgl1 (125276957).
- Sulfate <=> Adenylyl sulfate. ATP + Sulfate <=> Diphosphate + Adenylyl sulfate (R00529, EC 2.7.7.4). Catalysed by 3'-phosphoadenosine 5'-phosphosulfate synthase: papss2b (125255148), papss2a (125268752), papss1 (125271936).
- L-Asparagine <=> L-Aspartate. ATP + L-Aspartate + L-Glutamine + H2O <=> AMP + Diphosphate + L-Asparagine + L-Glutamate (R00578, EC 6.3.5.4). Catalysed by asparagine synthase (glutamine-hydrolysing): asns (125274727).
- N-Acetylornithine <=> L-Ornithine. N-Acetylornithine + H2O <=> Acetate + L-Ornithine (R00669, EC 3.5.1.14). Catalysed by aminoacylase: 125255195.
- (S)-Lactate <=> Pyruvate. (S)-Lactate + NAD+ <=> Pyruvate + NADH + H+ (R00703, EC 1.1.1.27). Catalysed by L-lactate dehydrogenase: ldhba (125244601), ldha (125246705), ldhbb (125246730).
- Ethanol <=> Acetaldehyde. Ethanol + NADP+ <=> Acetaldehyde + NADPH + H+ (R00746, EC 1.1.1.2). Catalysed by alcohol dehydrogenase (NADP+): akr1a1a (125267028), akr1a1b (125274007).
- Ethanol <=> Acetaldehyde. Ethanol + NAD+ <=> Acetaldehyde + NADH + H+ (R00754, EC 1.1.1.1). Catalysed by S-(hydroxymethyl)glutathione dehydrogenase / alcohol dehydrogenase: adh5 (125258919), 125259075, 125259077, adh8a (125276547), 125276549.
- 5-Phosphoribosylamine <=> 5-Phospho-alpha-D-ribose 1-diphosphate. 5-Phosphoribosylamine + Diphosphate + L-Glutamate <=> L-Glutamine + 5-Phospho-alpha-D-ribose 1-diphosphate + H2O (R01072, EC 2.4.2.14). Catalysed by amidophosphoribosyltransferase: ppat (125277866).
- L-Leucine <=> 4-Methyl-2-oxopentanoate. L-Leucine + 2-Oxoglutarate <=> 4-Methyl-2-oxopentanoate + L-Glutamate (R01090, EC 2.6.1.42). Catalysed by branched-chain amino acid aminotransferase: bcat1, bcat2.
- Butanoyl-CoA <=> Crotonoyl-CoA. Butanoyl-CoA + FAD <=> FADH2 + Crotonoyl-CoA (R01175, EC 1.3.3.6, 1.3.8.1, 1.3.8.7). Catalysed by acyl-CoA oxidase: acox3, acox1; butyryl-CoA dehydrogenase: acads (125262388); acyl-CoA dehydrogenase: acadm (125251412); short-chain 2-methylacyl-CoA dehydrogenase: acadsb (125254955).
- alpha-D-Glucose <=> beta-D-Glucose (R01602, EC 5.1.3.3). Catalysed by aldose 1-epimerase: galm (125276692).
- beta-D-Glucose <=> beta-D-Glucose 6-phosphate. ATP + beta-D-Glucose <=> ADP + beta-D-Glucose 6-phosphate (R01600, EC 2.7.1.1, 2.7.1.2). Catalysed by hexokinase: hk2, hkdc1, hk1; glucokinase: gck.
- beta-D-Glucose <=> beta-D-Glucose 6-phosphate. beta-D-Glucose + ADP <=> beta-D-Glucose 6-phosphate + AMP (R09086, EC 2.7.1.147). Catalysed by ADP-dependent glucokinase: adpgk (125247487), adpgk2 (125268602).
- alpha-D-Glucose <=> alpha-D-Glucose 6-phosphate. ATP + alpha-D-Glucose <=> ADP + alpha-D-Glucose 6-phosphate (R01786, EC 2.7.1.1, 2.7.1.2). Catalysed by hexokinase: hk2, hkdc1, hk1; glucokinase: gck.
- (S)-3-Hydroxybutanoyl-CoA <=> Acetoacetyl-CoA. (S)-3-Hydroxybutanoyl-CoA + NAD+ <=> Acetoacetyl-CoA + NADH + H+ (R01975, EC 1.1.1.35). Catalysed by 3-hydroxyacyl-CoA dehydrogenase: hadh (125271929); enoyl-CoA hydratase / 3-hydroxyacyl-CoA dehydrogenase / 3,2-trans-enoyl-CoA isomerase: ehhadh (125270062).
- 2-Hexaprenyl-3-methyl-5-hydroxy-6-methoxy-1,4-benzoquinone <=> Ubiquinone-6. 2-Hexaprenyl-3-methyl-5-hydroxy-6-methoxy-1,4-benzoquinone + S-Adenosyl-L-methionine <=> Ubiquinone-6 + S-Adenosyl-L-homocysteine (R02175, EC 2.1.1.64). Catalysed by polyprenyldihydroxybenzoate methyltransferase / 3-demethylubiquinol 3-O-methyltransferase: coq3.
- Bilirubin <=> Bilirubin beta-diglucuronide. 2 UDP-glucuronate + Bilirubin <=> 2 UDP + Bilirubin beta-diglucuronide (R02389, EC 2.4.1.17). Catalysed by glucuronosyltransferase: ugt5a1 (125247142), 125247143, ugt5a2 (125247144), 125247146, 125247148, 125247607, ugt5f1 (125253729), 125254295, 125254340, 125254403, 125256688, 125257038, 125257128, 125257129, 125257180, 125257632, 125258891, ugt5g2 (125259908), ugt5d1 (125260486), 125267280, 125267281, 125267282, 125267641, ugt2a5 (125267643), 125270030, 125270713, 125272735, 125272736, 125272737, 125272738, 125272739, 125272740, ugt5g1 (125273362), ugt5e1 (125280654).
- Bilirubin beta-diglucuronide <=> D-Urobilinogen. Bilirubin beta-diglucuronide + 2 H2O + 3 Reduced acceptor <=> D-Urobilinogen + 2 D-Glucuronate + 3 Acceptor (R04979, EC 3.2.1.31). Catalysed by beta-glucuronidase: gusb (125266287).
- Bilirubin <=> Biliverdin. Bilirubin + NAD+ <=> Biliverdin + NADH + H+ (R02391, EC 1.3.1.24). Catalysed by biliverdin reductase: blvra (125251391); biliverdin reductase / flavin reductase: blvrb (125254500).
- Bilirubin <=> Biliverdin. Bilirubin + NADP+ <=> Biliverdin + NADPH + H+ (R02393, EC 1.3.1.24). Catalysed by biliverdin reductase: blvra; biliverdin reductase / flavin reductase: blvrb.
- Prunasin <=> Mandelonitrile. Prunasin + H2O <=> Mandelonitrile + D-Glucose (R02558, EC 3.2.1.21). Catalysed by beta-glucosidase: gba3.
- Long-chain acyl-CoA <=> Long-chain fatty acid. Long-chain acyl-CoA + H2O <=> Long-chain fatty acid + CoA (R09450, EC 3.1.2.2). Catalysed by acyl-coenzyme A thioesterase 1/2/4: acot19 (125247750), 125275548, 125277810, 125277968, 125277970; acyl-coenzyme A thioesterase THEM4: them4 (125243411); acyl-coenzyme A thioesterase 7: acot7 (125280321).
- Long-chain acyl-CoA <=> Long-chain alcohol. Long-chain acyl-CoA + 2 NADPH + 2 H+ <=> Long-chain alcohol + 2 NADP+ + CoA (R10104, EC 1.2.1.84). Catalysed by alcohol-forming fatty acyl-CoA reductase: si:dkey-97m3.1 (125244638), far1 (125246737).
- Prunasin <=> Amygdalin. Prunasin + D-Glucose <=> Amygdalin + H2O (R02985, EC 3.2.1.21). Catalysed by beta-glucosidase: gba3.
- (S)-3-Hydroxybutanoyl-CoA <=> Crotonoyl-CoA. (S)-3-Hydroxybutanoyl-CoA <=> Crotonoyl-CoA + H2O (R03026, EC 4.2.1.17). Catalysed by enoyl-CoA hydratase: echs1 (125276891); enoyl-CoA hydratase / 3-hydroxyacyl-CoA dehydrogenase / 3,2-trans-enoyl-CoA isomerase: ehhadh; enoyl-CoA hydratase / long-chain 3-hydroxyacyl-CoA dehydrogenase: hadhab (125269353), hadhaa (125278517).
- (S)-2-Methylbutanoyl-CoA <=> 2-Methylbut-2-enoyl-CoA. (S)-2-Methylbutanoyl-CoA + Acceptor <=> 2-Methylbut-2-enoyl-CoA + Reduced acceptor (R03172, EC 1.3.8.1, 1.3.8.5, 1.3.8.7). Catalysed by butyryl-CoA dehydrogenase: acads; acyl-CoA dehydrogenase: acadm; short-chain 2-methylacyl-CoA dehydrogenase: acadsb.
- Links (S)-2-Methylbutanoyl-CoA and CoA. (S)-2-Methylbutanoyl-CoA + Enzyme N6-(dihydrolipoyl)lysine <=> CoA + [Dihydrolipoyllysine-residue (2-methylpropanoyl)transferase] S-(2-methylbutanoyl)dihydrolipoyllysine (R03174, EC 2.3.1.168). Catalysed by 2-oxoisovalerate dehydrogenase E2 component (dihydrolipoyl transacylase): 125251082, dbt (125251361).
- Lathosterol <=> 5alpha-Cholest-8-en-3beta-ol (R03353, EC 5.3.3.5). Catalysed by cholestenol Delta-isomerase: 125260525.
- Calcidiol <=> Vitamin D3. Calcidiol + [Oxidized NADPH---hemoprotein reductase] + H2O <=> Vitamin D3 + [Reduced NADPH---hemoprotein reductase] + Oxygen (R03611, EC 1.14.14.24). Catalysed by vitamin D 25-hydroxylase: cyp2r1 (125264640).
- 5-Phosphoribosylamine <=> 5'-Phosphoribosylglycinamide. ATP + 5-Phosphoribosylamine + Glycine <=> ADP + Orthophosphate + 5'-Phosphoribosylglycinamide (R04144, EC 6.3.4.13). Catalysed by phosphoribosylamine--glycine ligase / phosphoribosylglycinamide formyltransferase / phosphoribosylformylglycinamidine cyclo-ligase: gart (125272981).
- 5'-Phosphoribosylglycinamide <=> 5'-Phosphoribosyl-N-formylglycinamide. 10-Formyltetrahydrofolate + 5'-Phosphoribosylglycinamide <=> Tetrahydrofolate + 5'-Phosphoribosyl-N-formylglycinamide (R04325, EC 2.1.2.2). Catalysed by phosphoribosylamine--glycine ligase / phosphoribosylglycinamide formyltransferase / phosphoribosylformylglycinamidine cyclo-ligase: gart.
- 5'-Phosphoribosyl-N-formylglycinamide <=> 2-(Formamido)-N1-(5'-phosphoribosyl)acetamidine. ATP + 5'-Phosphoribosyl-N-formylglycinamide + L-Glutamine + H2O <=> ADP + Orthophosphate + 2-(Formamido)-N1-(5'-phosphoribosyl)acetamidine + L-Glutamate (R04463, EC 6.3.5.3). Catalysed by phosphoribosylformylglycinamidine synthase: pfas (125278049).
- 2-(Formamido)-N1-(5'-phosphoribosyl)acetamidine <=> Aminoimidazole ribotide. ATP + 2-(Formamido)-N1-(5'-phosphoribosyl)acetamidine <=> ADP + Orthophosphate + Aminoimidazole ribotide (R04208, EC 6.3.3.1). Catalysed by phosphoribosylamine--glycine ligase / phosphoribosylglycinamide formyltransferase / phosphoribosylformylglycinamidine cyclo-ligase: gart.
- 1-(5-Phospho-D-ribosyl)-5-amino-4-imidazolecarboxylate <=> Aminoimidazole ribotide. 1-(5-Phospho-D-ribosyl)-5-amino-4-imidazolecarboxylate <=> Aminoimidazole ribotide + CO2 (R04209, EC 4.1.1.21). Catalysed by phosphoribosylaminoimidazole carboxylase / phosphoribosylaminoimidazole-succinocarboxamide synthase: paics (125277864).
- 1-(5-Phospho-D-ribosyl)-5-amino-4-imidazolecarboxylate <=> 1-(5'-Phosphoribosyl)-5-amino-4-(N-succinocarboxamide)-imidazole. ATP + 1-(5-Phospho-D-ribosyl)-5-amino-4-imidazolecarboxylate + L-Aspartate <=> ADP + Orthophosphate + 1-(5'-Phosphoribosyl)-5-amino-4-(N-succinocarboxamide)-imidazole (R04591, EC 6.3.2.6). Catalysed by phosphoribosylaminoimidazole carboxylase / phosphoribosylaminoimidazole-succinocarboxamide synthase: paics.
- 1-(5'-Phosphoribosyl)-5-amino-4-(N-succinocarboxamide)-imidazole <=> 1-(5'-Phosphoribosyl)-5-amino-4-imidazolecarboxamide. 1-(5'-Phosphoribosyl)-5-amino-4-(N-succinocarboxamide)-imidazole <=> Fumarate + 1-(5'-Phosphoribosyl)-5-amino-4-imidazolecarboxamide (R04559, EC 4.3.2.2). Catalysed by adenylosuccinate lyase: adsl (125273269).
- 1-(5'-Phosphoribosyl)-5-amino-4-imidazolecarboxamide <=> 1-(5'-Phosphoribosyl)-5-formamido-4-imidazolecarboxamide. 10-Formyltetrahydrofolate + 1-(5'-Phosphoribosyl)-5-amino-4-imidazolecarboxamide <=> Tetrahydrofolate + 1-(5'-Phosphoribosyl)-5-formamido-4-imidazolecarboxamide (R04560, EC 2.1.2.3). Catalysed by phosphoribosylaminoimidazolecarboxamide formyltransferase / IMP cyclohydrolase: atic.
- (2S,3S)-3-Hydroxy-2-methylbutanoyl-CoA <=> 2-Methylacetoacetyl-CoA. (2S,3S)-3-Hydroxy-2-methylbutanoyl-CoA + NAD+ <=> 2-Methylacetoacetyl-CoA + NADH + H+ (R04203, EC 1.1.1.178, 1.1.1.35). Catalysed by 3-hydroxyacyl-CoA dehydrogenase: hadh; enoyl-CoA hydratase / 3-hydroxyacyl-CoA dehydrogenase / 3,2-trans-enoyl-CoA isomerase: ehhadh; 3-hydroxyacyl-CoA dehydrogenase / 3-hydroxy-2-methylbutyryl-CoA dehydrogenase: hsd17b10 (125260492).
- (2S,3S)-3-Hydroxy-2-methylbutanoyl-CoA <=> 2-Methylbut-2-enoyl-CoA. (2S,3S)-3-Hydroxy-2-methylbutanoyl-CoA <=> 2-Methylbut-2-enoyl-CoA + H2O (R04204, EC 4.2.1.17). Catalysed by enoyl-CoA hydratase: echs1; enoyl-CoA hydratase / 3-hydroxyacyl-CoA dehydrogenase / 3,2-trans-enoyl-CoA isomerase: ehhadh; enoyl-CoA hydratase / long-chain 3-hydroxyacyl-CoA dehydrogenase: hadhab, hadhaa.
- Lathosterol <=> 7-Dehydrocholesterol. Lathosterol + 2 Ferrocytochrome b5 + Oxygen + 2 H+ <=> 7-Dehydrocholesterol + 2 Ferricytochrome b5 + 2 H2O (R07215, EC 1.14.19.20). Catalysed by Delta7-sterol 5-desaturase: sc5d.
- 1,7-Dimethylxanthine <=> 5-Acetylamino-6-formylamino-3-methyluracil (R07940, EC 2.3.1.5). Catalysed by arylamine N-acetyltransferase: zgc:101040 (125254297), zgc:103601 (125265051).
- 1,7-Dimethylxanthine <=> 1,7-Dimethyluric acid. 1,7-Dimethylxanthine + Oxygen + H2O <=> 1,7-Dimethyluric acid + Hydrogen peroxide (R07977, EC 1.17.3.2). Catalysed by xanthine dehydrogenase/oxidase: xdh (125269090).
- alpha-D-Glucose <=> alpha-D-Glucose 6-phosphate. alpha-D-Glucose + ADP <=> alpha-D-Glucose 6-phosphate + AMP (R09085, EC 2.7.1.147). Catalysed by ADP-dependent glucokinase: adpgk, adpgk2.
- Very-long-chain (3R)-3-hydroxyacyl-CoA <=> Very-long-chain 3-oxoacyl-CoA. Very-long-chain (3R)-3-hydroxyacyl-CoA + NADP+ <=> Very-long-chain 3-oxoacyl-CoA + NADPH + H+ (R10826, EC 1.1.1.330). Catalysed by 17beta-estradiol 17-dehydrogenase / very-long-chain 3-oxoacyl-CoA reductase: hsd17b12a (125247486), hsd17b12b (125265113), hsd20b2 (125266957).
- Very-long-chain (3R)-3-hydroxyacyl-CoA <=> Very-long-chain trans-2,3-dehydroacyl-CoA. Very-long-chain (3R)-3-hydroxyacyl-CoA <=> Very-long-chain trans-2,3-dehydroacyl-CoA + H2O (R10827, EC 4.2.1.134). Catalysed by very-long-chain (3R)-3-hydroxyacyl-CoA dehydratase: hacd3 (125254196), hacd4 (125265475), hacd1 (125265862), hacd2 (125270202).
- Very-long-chain trans-2,3-dehydroacyl-CoA <=> Very-long-chain acyl-CoA. Very-long-chain acyl-CoA + NADP+ <=> Very-long-chain trans-2,3-dehydroacyl-CoA + NADPH + H+ (R10828, EC 1.3.1.93). Catalysed by very-long-chain enoyl-CoA reductase: tecrl2b (125251117), tecra (125255757), tecrl2a (125258034), tecrb (125278130).
- UDP-glucose <=> D-Glucose 1-phosphate. UDP-glucose + H2O <=> UMP + D-Glucose 1-phosphate (R00287, EC 3.6.1.9). Catalysed by ectonucleotide pyrophosphatase/phosphodiesterase family member 1/3: 125275982, enpp1 (125278983).
- UDP-glucose <=> D-Glucose 1-phosphate. UTP + D-Glucose 1-phosphate <=> Diphosphate + UDP-glucose (R00289, EC 2.7.7.9). Catalysed by UTP--glucose-1-phosphate uridylyltransferase: ugp2b (125268776), ugp2a (125271913).
- UDP-glucose <=> Amylose. UDP-glucose + Amylose <=> UDP + Amylose (R00292, EC 2.4.1.11). Catalysed by glycogen synthase: gys2 (125244600), gys1 (125279463); glycogenin: gyg1a (125250149), gyg1b (125258036), gyg2 (125272250).
- D-Fructose <=> D-Fructose 6-phosphate. ATP + D-Fructose <=> ADP + D-Fructose 6-phosphate (R00760, EC 2.7.1.1). Catalysed by hexokinase: hk2, hkdc1, hk1.
- Sucrose <=> D-Fructose. Sucrose + H2O <=> D-Fructose + D-Glucose (R00801, EC 3.2.1.20). Catalysed by maltase-glucoamylase: si (125253860), 125274221; lysosomal alpha-glucosidase: gaa (125264198), gaa2 (125272732); neutral alpha-glucosidase C: ganc (125269021).
- (S)-3-Methyl-2-oxopentanoic acid + Enzyme N6-(lipoyl)lysine <=> [Dihydrolipoyllysine-residue (2-methylpropanoyl)transferase] S-(2-methylbutanoyl)dihydrolipoyllysine + CO2 (R04225, EC 1.2.4.4). Catalysed by 2-oxoisovalerate dehydrogenase E1 component subunit alpha: bckdha (125254186); 2-oxoisovalerate dehydrogenase E1 component subunit beta: bckdhb (125242998).
- Episterol + 2 Ferrocytochrome b5 + Oxygen + 2 H+ <=> 5,7,24(28)-Ergostatrienol + 2 Ferricytochrome b5 + 2 H2O (R07505). Catalysed by Delta7-sterol 5-desaturase: sc5d.
- Enzyme N6-(dihydrolipoyl)lysine + NAD+ <=> Enzyme N6-(lipoyl)lysine + NADH + H+ (R07618, EC 1.8.1.4). Catalysed by dihydrolipoyl dehydrogenase: dldh.

[Other genes on the map]
- pdhx (125247253): dihydrolipoamide dehydrogenase-binding protein of pyruvate dehydrogenase complex [K13997]
- bpnt2 (125250917): inositol monophosphatase 3 [K15759; EC 3.1.3.7]

[Modules complete in this genome]
- C10-C20 isoprenoid biosynthesis, non-plant eukaryotes (M00367)
- C5 isoprenoid biosynthesis, mevalonate pathway (M00095)
- Heme biosynthesis, animals and fungi, glycine => heme (M00868)
